Fatty acid elongation in Aeromonas hydrophila subsp. hydrophila ATCC 7966
Subsystem of KBase model GCF_000014805.1, a genome-scale metabolic model of Aeromonas hydrophila subsp. hydrophila ATCC 7966. It holds 18 reactions and 8 genes.
The model file names no subsystems; reactions are grouped by the subsystem or pathway that their identifiers have in BiGG, VMH, KEGG or MetaCyc, so a group may be only a fragment of its pathway.

1. (S)-3-Hydroxyhexadecanoyl-CoA:NAD+ oxidoreductase, EC 1.1.1.211, 1.1.1.35
   NAD + (S)-3-Hydroxyhexadecanoyl-CoA <-> NADH + H+ + 3-Oxopalmitoyl-CoA  (cytosol)
   Genes: fadB and fadJ

2. myristoyl-CoA:acetylCoA C-myristoyltransferase, EC 2.3.1.155, 2.3.1.16
   Acetyl-CoA + Myristoyl-CoA <-> CoA + 3-Oxopalmitoyl-CoA  (cytosol)
   Genes: fadA and fadI

3. Hexanoyl-CoA:acetyl-CoA C-acyltransferase, EC 2.3.1.16
   Acetyl-CoA + Hexanoyl-CoA <-> CoA + 3-Oxooctanoyl-CoA  (cytosol)
   Genes: fadA and fadI

4. (S)-Hydroxyoctanoyl-CoA:NAD+ oxidoreductase, EC 1.1.1.211, 1.1.1.35
   NAD + (S)-Hydroxyoctanoyl-CoA <-> NADH + H+ + 3-Oxooctanoyl-CoA  (cytosol)
   Genes: fadB and fadJ

5. (S)-Hydroxydecanoyl-CoA hydro-lyase, EC 4.2.1.17, 4.2.1.74
   (S)-Hydroxydecanoyl-CoA <-> H2O + (2E)-Decenoyl-CoA  (cytosol)
   Genes: AHA_RS18460 and fadJ and AHA_RS10440 and fadB and AHA_RS10545

6. (S)-3-Hydroxydodecanoyl-CoA hydro-lyase, EC 4.2.1.17, 4.2.1.74
   (S)-3-Hydroxydodecanoyl-CoA <-> H2O + (2E)-Dodecenoyl-CoA  (cytosol)
   Genes: AHA_RS18460 and fadJ and AHA_RS10440 and fadB and AHA_RS10545

7. (S)-3-Hydroxytetradecanoyl-CoA:NAD+ oxidoreductase, EC 1.1.1.211, 1.1.1.35
   NAD + (S)-3-Hydroxytetradecanoyl-CoA <-> NADH + H+ + 3-Oxotetradecanoyl-CoA  (cytosol)
   Genes: fadJ and fadB

8. Lauroyl-CoA:acetyl-CoA C-acyltransferase, EC 2.3.1.16
   Acetyl-CoA + Lauroyl-CoA <-> CoA + 3-Oxotetradecanoyl-CoA  (cytosol)
   Genes: fadA and fadI

9. (S)-3-Hydroxyhexadecanoyl-CoA hydro-lyase, EC 4.2.1.17, 4.2.1.74
   (S)-3-Hydroxyhexadecanoyl-CoA <-> H2O + (2E)-Hexadecenoyl-CoA  (cytosol)
   Genes: AHA_RS18460 and fadJ and AHA_RS10440 and fadB and AHA_RS10545

10. (S)-Hydroxydecanoyl-CoA:NAD+ oxidoreductase, EC 1.1.1.211, 1.1.1.35
   NAD + (S)-Hydroxydecanoyl-CoA <-> NADH + H+ + 3-Oxodecanoyl-CoA  (cytosol)
   Genes: fadB and fadJ

11. Octanoyl-CoA:acetyl-CoA C-acyltransferase, EC 2.3.1.16
   Acetyl-CoA + Octanoyl-CoA <-> CoA + 3-Oxodecanoyl-CoA  (cytosol)
   Genes: fadA and fadI

12. (S)-Hydroxyoctanoyl-CoA hydro-lyase, EC 4.2.1.17, 4.2.1.74
   (S)-Hydroxyoctanoyl-CoA <-> H2O + (2E)-Octenoyl-CoA  (cytosol)
   Genes: AHA_RS18460 and fadJ and AHA_RS10440 and fadB and AHA_RS10545

13. Decanoyl-CoA:acetyl-CoA C-acyltransferase, EC 2.3.1.16
   Acetyl-CoA + Decanoyl-CoA <-> CoA + 3-Oxododecanoyl-CoA  (cytosol)
   Genes: fadA and fadI

14. (S)-3-Hydroxydodecanoyl-CoA:NAD+ oxidoreductase, EC 1.1.1.211, 1.1.1.35
   NAD + (S)-3-Hydroxydodecanoyl-CoA <-> NADH + H+ + 3-Oxododecanoyl-CoA  (cytosol)
   Genes: fadB and fadJ

15. (S)-Hydroxyhexanoyl-CoA:NAD+ oxidoreductase, EC 1.1.1.211, 1.1.1.35
   NAD + (S)-Hydroxyhexanoyl-CoA <-> NADH + H+ + 3-Oxohexanoyl-CoA  (cytosol)
   Genes: fadJ and fadB

16. butanoyl-CoA:acetyl-CoA C-butanoyltransferase, EC 2.3.1.16, 2.3.1.9
   Acetyl-CoA + Butyryl-CoA <-> CoA + 3-Oxohexanoyl-CoA  (cytosol)
   Genes: (fadA and fadI) or (fadA and AHA_RS10845 and fadI)

17. (S)-3-Hydroxytetradecanoyl-CoA hydro-lyase, EC 4.2.1.17, 4.2.1.74
   (S)-3-Hydroxytetradecanoyl-CoA <-> H2O + (2E)-Tetradecenoyl-CoA  (cytosol)
   Genes: AHA_RS18460 and fadJ and AHA_RS10440 and fadB and AHA_RS10545

18. (S)-Hydroxyhexanoyl-CoA hydro-lyase, EC 4.2.1.-, 4.2.1.17, 4.2.1.74
   (S)-Hydroxyhexanoyl-CoA -> H2O + (2E)-Hexenoyl-CoA  (cytosol)

Genes: fadB, fadJ, fadA, fadI, AHA_RS18460, AHA_RS10440, AHA_RS10545, AHA_RS10845